One subsystem of Rhizobium leguminosarum bv. viciae 3841 SEED model (ModelSEED/ProjectNotebooks), a genome-scale metabolic model of Rhizobium johnstonii 3841: 9 reactions and 7 genes.

1. ATP:pyridoxal 5'-phosphotransferase, EC 2.7.1.35
   ATP + Pyridoxal <=> ADP + Pyridoxal phosphate  (cytosol)
   Genes: peg.4855

2. D-erythrose 4-phosphate:NAD+ oxidoreductase, EC 1.2.1.72
   H2O + NAD + D-Erythrose4-phosphate <=> NADH + 2 H+ + 4-Phosphoerythronate  (cytosol)
   Genes: peg.4136

3. ATP:pyridoxal 5'-phosphotransferase, EC 2.7.1.35
   ATP + PM <=> ADP + Pyridoxamine phosphate  (cytosol)
   Genes: peg.4855

4. Pyridoxamine-5'-phosphate:oxygen oxidoreductase (deaminating), EC 1.4.3.5
   H2O + O2 + Pyridoxamine phosphate => NH3 + Pyridoxal phosphate + H2O2  (cytosol)
   Genes: peg.1065

5. ATP:pyridoxal 5'-phosphotransferase, EC 2.7.1.35
   ATP + Pyridoxol <=> ADP + Pyridoxine phosphate  (cytosol)
   Genes: peg.4855

6. Pyridoxine 5-phosphate:oxygen oxidoreductase (deaminating), EC 1.4.3.5
   O2 + Pyridoxine phosphate => Pyridoxal phosphate + H2O2  (cytosol)
   Genes: peg.1065

7. O-Phospho-4-hydroxy-L-threonine:2-oxoglutarate aminotransferase, EC 2.6.1.52
   2-Oxoglutarate + 4-(Phosphonooxy)-threonine <=> L-Glutamate + 2-Oxo-3-hydroxy-4-phosphobutanoate  (cytosol)
   Genes: peg.4090

8. pyridoxine 5'-phosphate synthase, EC 2.6.99.2
   1-deoxy-D-xylulose5-phosphate + 3-Amino-2-oxopropyl phosphate => 2 H2O + Phosphate + 2 H+ + Pyridoxine phosphate  (cytosol)
   Genes: peg.3328

9. NAD-dependent threonine 4-phosphate dehydrogenase, EC 1.1.1.262
   NAD + 4-(Phosphonooxy)-threonine <=> NADH + H+ + 2-Amino-3-oxo-4-phosphonooxybutyrate  (cytosol)
   Genes: (peg.1634) or (peg.7066)

Genes: peg.4855, peg.4136, peg.1065, peg.4090, peg.3328, peg.1634, peg.7066

Subsystem: Pyridoxin (Vitamin B6) Biosynthesis